Pathway: Peptidoglycan biosynthesis - Actinoplanes sp. N902-109
KEGG pathway actn00550
Organism: Actinoplanes sp. N902-109 (Prokaryotes > Bacteria > Actinomycetota > Actinoplanes)
Genes are placed on KEGG's reference pathway by orthology. The organism may not use every step.
Class: Metabolism > Glycan biosynthesis and metabolism

Reactions:
- UDP-N-acetyl-alpha-D-glucosamine => UDP-N-acetyl-3-(1-carboxyvinyl)-D-glucosamine. Phosphoenolpyruvate + UDP-N-acetyl-alpha-D-glucosamine <=> UDP-N-acetyl-3-(1-carboxyvinyl)-D-glucosamine + Orthophosphate (R00660, EC 2.5.1.7). Catalysed by UDP-N-acetylglucosamine 1-carboxyvinyltransferase: L083_1882, murA (L083_7054).
- UDP-N-acetyl-3-(1-carboxyvinyl)-D-glucosamine => UDP-N-acetylmuramate. UDP-N-acetylmuramate + NAD+ <=> UDP-N-acetyl-3-(1-carboxyvinyl)-D-glucosamine + NADH + H+ (R03191, EC 1.3.1.98). Catalysed by UDP-N-acetylmuramate dehydrogenase: murB (L083_7734).
- UDP-N-acetylmuramate => UDP-N-acetylmuramoyl-L-alanine. ATP + UDP-N-acetylmuramate + L-Alanine <=> ADP + Orthophosphate + UDP-N-acetylmuramoyl-L-alanine (R03193, EC 6.3.2.8). Catalysed by UDP-N-acetylmuramate--alanine ligase: L083_2019.
- UDP-N-acetylmuramoyl-L-alanyl-gamma-D-glutamyl-L-lysine + D-Alanyl-D-alanine => UDPMurNAc(oyl-L-Ala-D-gamma-Glu-L-Lys-D-Ala-D-Ala). ATP + UDP-N-acetylmuramoyl-L-alanyl-gamma-D-glutamyl-L-lysine + D-Alanyl-D-alanine <=> ADP + Orthophosphate + UDPMurNAc(oyl-L-Ala-D-gamma-Glu-L-Lys-D-Ala-D-Ala) (R04573, EC 6.3.2.10). Catalysed by UDP-N-acetylmuramoyl-tripeptide--D-alanyl-D-alanine ligase: murF (L083_2015).
- UDPMurNAc(oyl-L-Ala-D-gamma-Glu-L-Lys-D-Ala-D-Ala) + di-trans,poly-cis-Undecaprenyl phosphate => MurAc(oyl-L-Ala-D-gamma-Glu-L-Lys-D-Ala-D-Ala)-diphospho-undecaprenol. UDPMurNAc(oyl-L-Ala-D-gamma-Glu-L-Lys-D-Ala-D-Ala) + di-trans,poly-cis-Undecaprenyl phosphate <=> UMP + MurAc(oyl-L-Ala-D-gamma-Glu-L-Lys-D-Ala-D-Ala)-diphospho-undecaprenol (R05629, EC 2.7.8.13). Catalysed by phospho-N-acetylmuramoyl-pentapeptide-transferase: mraY (L083_2016).
- MurAc(oyl-L-Ala-D-gamma-Glu-L-Lys-D-Ala-D-Ala)-diphospho-undecaprenol => Undecaprenyl-diphospho-N-acetylmuramoyl-(N-acetylglucosamine)-L-alanyl-gamma-D-glutamyl-L-lysyl-D-alanyl-D-alanine. MurAc(oyl-L-Ala-D-gamma-Glu-L-Lys-D-Ala-D-Ala)-diphospho-undecaprenol + UDP-N-acetyl-alpha-D-glucosamine <=> Undecaprenyl-diphospho-N-acetylmuramoyl-(N-acetylglucosamine)-L-alanyl-gamma-D-glutamyl-L-lysyl-D-alanyl-D-alanine + UDP (R05662, EC 2.4.1.227). Catalysed by UDP-N-acetylglucosamine--N-acetylmuramyl-(pentapeptide) pyrophosphoryl-undecaprenol N-acetylglucosamine transferase: murG (L083_2018), L083_6477.
- Undecaprenyl-diphospho-N-acetylmuramoyl-(N-acetylglucosamine)-L-alanyl-gamma-D-glutamyl-L-lysyl-D-alanyl-D-alanine => Undecaprenyl-diphospho-N-acetylmuramoyl-(N-acetylglucosamine)-L-alanyl-D-isoglutaminyl-L-lysyl-D-alanyl-D-alanine. ATP + Undecaprenyl-diphospho-N-acetylmuramoyl-(N-acetylglucosamine)-L-alanyl-gamma-D-glutamyl-L-lysyl-D-alanyl-D-alanine + Ammonia <=> ADP + Orthophosphate + Undecaprenyl-diphospho-N-acetylmuramoyl-(N-acetylglucosamine)-L-alanyl-D-isoglutaminyl-L-lysyl-D-alanyl-D-alanine (R05030, EC 6.3.5.13). Catalysed by lipid II isoglutaminyl synthase (glutamine-hydrolysing): L083_2007; lipid II isoglutaminyl synthase (glutamine-hydrolysing): L083_2008.
- UDP-N-acetylmuramoyl-L-alanyl-D-glutamate => UDP-N-acetylmuramoyl-L-alanyl-gamma-D-glutamyl-meso-2,6-diaminopimelate. ATP + UDP-N-acetylmuramoyl-L-alanyl-D-glutamate + meso-2,6-Diaminoheptanedioate <=> ADP + Orthophosphate + UDP-N-acetylmuramoyl-L-alanyl-gamma-D-glutamyl-meso-2,6-diaminopimelate (R02788, EC 6.3.2.13). Catalysed by UDP-N-acetylmuramoyl-L-alanyl-D-glutamate--2,6-diaminopimelate ligase: murE (L083_2014).
- UDP-N-acetylmuramoyl-L-alanyl-gamma-D-glutamyl-meso-2,6-diaminopimelate + D-Alanyl-D-alanine => UDP-N-acetylmuramoyl-L-alanyl-D-glutamyl-6-carboxy-L-lysyl-D-alanyl-D-alanine. ATP + UDP-N-acetylmuramoyl-L-alanyl-gamma-D-glutamyl-meso-2,6-diaminopimelate + D-Alanyl-D-alanine <=> ADP + Orthophosphate + UDP-N-acetylmuramoyl-L-alanyl-D-glutamyl-6-carboxy-L-lysyl-D-alanyl-D-alanine (R04617, EC 6.3.2.10). Catalysed by UDP-N-acetylmuramoyl-tripeptide--D-alanyl-D-alanine ligase: murF.
- UDP-N-acetylmuramoyl-L-alanyl-D-glutamyl-6-carboxy-L-lysyl-D-alanyl-D-alanine + di-trans,poly-cis-Undecaprenyl phosphate => Undecaprenyl-diphospho-N-acetylmuramoyl-L-alanyl-D-glutamyl-meso-2,6-diaminopimeloyl-D-alanyl-D-alanine. UDP-N-acetylmuramoyl-L-alanyl-D-glutamyl-6-carboxy-L-lysyl-D-alanyl-D-alanine + di-trans,poly-cis-Undecaprenyl phosphate <=> UMP + Undecaprenyl-diphospho-N-acetylmuramoyl-L-alanyl-D-glutamyl-meso-2,6-diaminopimeloyl-D-alanyl-D-alanine (R05630, EC 2.7.8.13). Catalysed by phospho-N-acetylmuramoyl-pentapeptide-transferase: mraY.
- Undecaprenyl-diphospho-N-acetylmuramoyl-L-alanyl-D-glutamyl-meso-2,6-diaminopimeloyl-D-alanyl-D-alanine => Undecaprenyl-diphospho-N-acetylmuramoyl-(N-acetylglucosamine)-L-alanyl-D-glutamyl-meso-2,6-diaminopimeloyl-D-alanyl-D-alanine. Undecaprenyl-diphospho-N-acetylmuramoyl-L-alanyl-D-glutamyl-meso-2,6-diaminopimeloyl-D-alanyl-D-alanine + UDP-N-acetyl-alpha-D-glucosamine <=> Undecaprenyl-diphospho-N-acetylmuramoyl-(N-acetylglucosamine)-L-alanyl-D-glutamyl-meso-2,6-diaminopimeloyl-D-alanyl-D-alanine + UDP (R05032, EC 2.4.1.227). Catalysed by UDP-N-acetylglucosamine--N-acetylmuramyl-(pentapeptide) pyrophosphoryl-undecaprenol N-acetylglucosamine transferase: murG, L083_6477.
- UDP-N-acetylmuramoyl-L-alanine => UDP-N-acetyl-alpha-D-muramoyl-L-alanyl-L-glutamate. ATP + UDP-N-acetylmuramoyl-L-alanine + L-Glutamate <=> ADP + Orthophosphate + UDP-N-acetyl-alpha-D-muramoyl-L-alanyl-L-glutamate (R12272, EC 6.3.2.53). Catalysed by UDP-N-acetylmuramoyl-L-alanine---L-glutamate ligase: murD (L083_2284).
- UDP-N-acetyl-alpha-D-muramoyl-L-alanyl-L-glutamate => UDP-N-acetylmuramoyl-L-alanyl-D-glutamate. ATP + UDP-N-acetyl-alpha-D-muramoyl-L-alanyl-L-glutamate + H2O <=> AMP + Diphosphate + UDP-N-acetylmuramoyl-L-alanyl-D-glutamate (R12271, EC 5.1.1.23). Catalysed by UDP-N-acetyl-alpha-D-muramoyl-L-alanyl-L-glutamate epimerase: L083_2283.
- UDP-N-acetyl-3-(1-carboxyvinyl)-D-glucosamine => UDP-N-acetylmuramate. UDP-N-acetylmuramate + NADP+ <=> UDP-N-acetyl-3-(1-carboxyvinyl)-D-glucosamine + NADPH + H+ (R03192, EC 1.3.1.98). Catalysed by UDP-N-acetylmuramate dehydrogenase: murB.
- D-Alanine <=> D-Alanyl-D-alanine. ATP + 2 D-Alanine <=> ADP + Orthophosphate + D-Alanyl-D-alanine (R01150, EC 6.3.2.4). Catalysed by D-alanine-D-alanine ligase: ddl (L083_6922), ddlA (L083_8202).
- di-trans,poly-cis-Undecaprenyl diphosphate => di-trans,poly-cis-Undecaprenyl phosphate. di-trans,poly-cis-Undecaprenyl diphosphate + H2O <=> di-trans,poly-cis-Undecaprenyl phosphate + Orthophosphate (R05627, EC 3.6.1.27). Catalysed by undecaprenyl-diphosphatase: uppP (L083_3985).

Other genes on the map:
- ftsI (L083_2013): peptidoglycan glycosyltransferase [K03587; EC 3.4.16.4]
- pbpA (L083_0054): peptidoglycan glycosyltransferase [K05364]
- dac (L083_6214): peptidase s11 d-alanyl-d-alanine carboxypeptidase 1 [K07258; EC 3.4.16.4]
- dacD (L083_7893): D-alanyl-D-alanine carboxypeptidase/D-alanyl-D-alanine-endopeptidase [K07259; EC 3.4.16.4, 3.4.21.-]
- L083_3523: Curculin domain protein (mannose-binding) lectin [K07260; EC 3.4.17.14]
- vanY (L083_1830): peptidase M15B and M15C DD-carboxypeptidase VanY/endolysin [K07260; EC 3.4.17.14]
